One subsystem of Brevinemataceae_MAG_02_testmultiplegenomes (TheMEMOLab/SalmonMicrobialGenomeAtlas_SMGA), a genome-scale metabolic model of an organism or community that the file does not name: 88 reactions and 51 genes.

- ATP + H2O => ADP + H+ + phosphate in the cytosol. Demand for ATP, Cytosolic, no gene assigned.
- => DNA replication in the cytosol. DNA replication, encoded by ((Brevinemataceae_MAG_02__testmultiplegenomes.RAST.CDS.653 or Brevinemataceae_MAG_02__testmultiplegenomes.RAST.CDS.431) and Brevinemataceae_MAG_02__testmultiplegenomes.RAST.CDS.815 and Brevinemataceae_MAG_02__testmultiplegenomes.RAST.CDS.665 and Brevinemataceae_MAG_02__testmultiplegenomes.RAST.CDS.1016 and Brevinemataceae_MAG_02__testmultiplegenomes.RAST.CDS.1013 and Brevinemataceae_MAG_02__testmultiplegenomes.RAST.CDS.351 and (Brevinemataceae_MAG_02__testmultiplegenomes.RAST.CDS.38 or Brevinemataceae_MAG_02__testmultiplegenomes.RAST.CDS.34 or Brevinemataceae_MAG_02__testmultiplegenomes.RAST.CDS.36 or Brevinemataceae_MAG_02__testmultiplegenomes.RAST.CDS.592 or Brevinemataceae_MAG_02__testmultiplegenomes.RAST.CDS.35) and Brevinemataceae_MAG_02__testmultiplegenomes.RAST.CDS.208 and Brevinemataceae_MAG_02__testmultiplegenomes.RAST.CDS.764) or Brevinemataceae_MAG_02__testmultiplegenomes.RAST.CDS.969.
- => Protein biosynthesis in the cytosol. Protein biosynthesis, encoded by (Brevinemataceae_MAG_02__testmultiplegenomes.RAST.CDS.768 and Brevinemataceae_MAG_02__testmultiplegenomes.RAST.CDS.588 and Brevinemataceae_MAG_02__testmultiplegenomes.RAST.CDS.474 and Brevinemataceae_MAG_02__testmultiplegenomes.RAST.CDS.621 and Brevinemataceae_MAG_02__testmultiplegenomes.RAST.CDS.654 and Brevinemataceae_MAG_02__testmultiplegenomes.RAST.CDS.826 and Brevinemataceae_MAG_02__testmultiplegenomes.RAST.CDS.622 and Brevinemataceae_MAG_02__testmultiplegenomes.RAST.CDS.784 and Brevinemataceae_MAG_02__testmultiplegenomes.RAST.CDS.390 and Brevinemataceae_MAG_02__testmultiplegenomes.RAST.CDS.504 and Brevinemataceae_MAG_02__testmultiplegenomes.RAST.CDS.184 and Brevinemataceae_MAG_02__testmultiplegenomes.RAST.CDS.991 and Brevinemataceae_MAG_02__testmultiplegenomes.RAST.CDS.993 and Brevinemataceae_MAG_02__testmultiplegenomes.RAST.CDS.586 and Brevinemataceae_MAG_02__testmultiplegenomes.RAST.CDS.655 and Brevinemataceae_MAG_02__testmultiplegenomes.RAST.CDS.1030 and Brevinemataceae_MAG_02__testmultiplegenomes.RAST.CDS.89 and Brevinemataceae_MAG_02__testmultiplegenomes.RAST.CDS.483 and Brevinemataceae_MAG_02__testmultiplegenomes.RAST.CDS.926 and Brevinemataceae_MAG_02__testmultiplegenomes.RAST.CDS.880 and Brevinemataceae_MAG_02__testmultiplegenomes.RAST.CDS.509 and Brevinemataceae_MAG_02__testmultiplegenomes.RAST.CDS.699 and Brevinemataceae_MAG_02__testmultiplegenomes.RAST.CDS.682 and Brevinemataceae_MAG_02__testmultiplegenomes.RAST.CDS.656 and Brevinemataceae_MAG_02__testmultiplegenomes.RAST.CDS.90 and Brevinemataceae_MAG_02__testmultiplegenomes.RAST.CDS.700 and Brevinemataceae_MAG_02__testmultiplegenomes.RAST.CDS.789 and Brevinemataceae_MAG_02__testmultiplegenomes.RAST.CDS.512 and Brevinemataceae_MAG_02__testmultiplegenomes.RAST.CDS.466 and Brevinemataceae_MAG_02__testmultiplegenomes.RAST.CDS.935) or Brevinemataceae_MAG_02__testmultiplegenomes.RAST.CDS.689 or Brevinemataceae_MAG_02__testmultiplegenomes.RAST.CDS.634.
- => RNA transcription in the cytosol. RNA transcription, encoded by (Brevinemataceae_MAG_02__testmultiplegenomes.RAST.CDS.332 or Brevinemataceae_MAG_02__testmultiplegenomes.RAST.CDS.185) and Brevinemataceae_MAG_02__testmultiplegenomes.RAST.CDS.895 and Brevinemataceae_MAG_02__testmultiplegenomes.RAST.CDS.487 and Brevinemataceae_MAG_02__testmultiplegenomes.RAST.CDS.895.
Boundary reactions, cytosol, leaves the system: L-homocysteine.
Boundary reactions, extracellular space, both ways: 1,2-Diacyl-sn-glycerol (dioctadecanoyl, n-C18:0); meso-2,6-Diaminoheptanedioate; 4-hydroxybenzoate; Acetate; N-acetyl-D-glucosamine; D-alanine; AMP; Arbutin; L-arginine; L-aspartate; Biotin; calcium(2+); Cadmium; cellobiose; chorismate; Chloride; Carbon dioxide; Co2+; Cu2+; L-cysteine; 2-deoxyadenosine; Deoxycytidine; laurate; Fe3+; Folate; D-Fructose; Fumarate; galactitol; D-Glucosamine; D-glucose; L-glutamine; L-glutamate; Glycine; Guanosine; Oxidized glutathione; proton; Water; Hg2+; L-histidine; L-isoleucine; potassium; D-lactate; L-lactate; L-leucine; L-lysine; Maltose; D-Mannose; L-methionine; magnesium; Mn2+; D-Mannitol; Sodium; Nicotinate; Ammonium; O2; Ornithine; Lead; L-phenylalanine; Protoheme; hydrogenphosphate; (R)-Pantothenate; L-proline; Putrescine; Pyridoxal; Riboflavin; Salicin; D-glucitol; L-serine; Siroheme; sulfate; Spermidine; Succinate; Sucrose; Thiamin; L-threonine; Thymidine; Trehalose; L-tryptophan; tetradecanoate (n-C14:0); L-tyrosine; L-valine; Zinc.
Boundary reactions, cytosol, both ways: Produced biomass.

Genes: Brevinemataceae_MAG_02__testmultiplegenomes.RAST.CDS.653, Brevinemataceae_MAG_02__testmultiplegenomes.RAST.CDS.431, Brevinemataceae_MAG_02__testmultiplegenomes.RAST.CDS.815, Brevinemataceae_MAG_02__testmultiplegenomes.RAST.CDS.665, Brevinemataceae_MAG_02__testmultiplegenomes.RAST.CDS.1016, Brevinemataceae_MAG_02__testmultiplegenomes.RAST.CDS.1013, Brevinemataceae_MAG_02__testmultiplegenomes.RAST.CDS.351, Brevinemataceae_MAG_02__testmultiplegenomes.RAST.CDS.38, Brevinemataceae_MAG_02__testmultiplegenomes.RAST.CDS.34, Brevinemataceae_MAG_02__testmultiplegenomes.RAST.CDS.36, Brevinemataceae_MAG_02__testmultiplegenomes.RAST.CDS.592, Brevinemataceae_MAG_02__testmultiplegenomes.RAST.CDS.35, Brevinemataceae_MAG_02__testmultiplegenomes.RAST.CDS.208, Brevinemataceae_MAG_02__testmultiplegenomes.RAST.CDS.764, Brevinemataceae_MAG_02__testmultiplegenomes.RAST.CDS.969, Brevinemataceae_MAG_02__testmultiplegenomes.RAST.CDS.768, Brevinemataceae_MAG_02__testmultiplegenomes.RAST.CDS.588, Brevinemataceae_MAG_02__testmultiplegenomes.RAST.CDS.474, Brevinemataceae_MAG_02__testmultiplegenomes.RAST.CDS.621, Brevinemataceae_MAG_02__testmultiplegenomes.RAST.CDS.654, Brevinemataceae_MAG_02__testmultiplegenomes.RAST.CDS.826, Brevinemataceae_MAG_02__testmultiplegenomes.RAST.CDS.622, Brevinemataceae_MAG_02__testmultiplegenomes.RAST.CDS.784, Brevinemataceae_MAG_02__testmultiplegenomes.RAST.CDS.390, Brevinemataceae_MAG_02__testmultiplegenomes.RAST.CDS.504, Brevinemataceae_MAG_02__testmultiplegenomes.RAST.CDS.184, Brevinemataceae_MAG_02__testmultiplegenomes.RAST.CDS.991, Brevinemataceae_MAG_02__testmultiplegenomes.RAST.CDS.993, Brevinemataceae_MAG_02__testmultiplegenomes.RAST.CDS.586, Brevinemataceae_MAG_02__testmultiplegenomes.RAST.CDS.655, Brevinemataceae_MAG_02__testmultiplegenomes.RAST.CDS.1030, Brevinemataceae_MAG_02__testmultiplegenomes.RAST.CDS.89, Brevinemataceae_MAG_02__testmultiplegenomes.RAST.CDS.483, Brevinemataceae_MAG_02__testmultiplegenomes.RAST.CDS.926, Brevinemataceae_MAG_02__testmultiplegenomes.RAST.CDS.880, Brevinemataceae_MAG_02__testmultiplegenomes.RAST.CDS.509, Brevinemataceae_MAG_02__testmultiplegenomes.RAST.CDS.699, Brevinemataceae_MAG_02__testmultiplegenomes.RAST.CDS.682, Brevinemataceae_MAG_02__testmultiplegenomes.RAST.CDS.656, Brevinemataceae_MAG_02__testmultiplegenomes.RAST.CDS.90, Brevinemataceae_MAG_02__testmultiplegenomes.RAST.CDS.700, Brevinemataceae_MAG_02__testmultiplegenomes.RAST.CDS.789, Brevinemataceae_MAG_02__testmultiplegenomes.RAST.CDS.512, Brevinemataceae_MAG_02__testmultiplegenomes.RAST.CDS.466, Brevinemataceae_MAG_02__testmultiplegenomes.RAST.CDS.935, Brevinemataceae_MAG_02__testmultiplegenomes.RAST.CDS.689, Brevinemataceae_MAG_02__testmultiplegenomes.RAST.CDS.634, Brevinemataceae_MAG_02__testmultiplegenomes.RAST.CDS.332, Brevinemataceae_MAG_02__testmultiplegenomes.RAST.CDS.185, Brevinemataceae_MAG_02__testmultiplegenomes.RAST.CDS.895, Brevinemataceae_MAG_02__testmultiplegenomes.RAST.CDS.487

Subsystem: Exchange/demand reaction